856.21 (emmamglass/Bacterial_Pathogens_GENRE_Database): Styrene degradation
Organism: Fusobacterium varium
4 reactions and 9 genes.
The model file names no subsystems; reactions are grouped by the subsystem or pathway that their identifiers have in BiGG, VMH, KEGG or MetaCyc, so a group may be only a fragment of its pathway.
Identifiers like vei:Veis_0353 are KEGG genes, often of other species, which seem to stand in for this genome's matching genes.

reaction | equation | compartment | EC | gene rule | PMID
rxn38278_c: Acrylamidase | Acrylamide + H2O → Acrylate + NH3 | cytosol | 3.5.1.4 | vei:Veis_0353 or lagg:B0E33_10030 or ful:C4N20_07140 | -
rxn03799_c: rxn03799 | Acetyl-CoA + Acrylate ⇌ Acrylyl-CoA + Acetate | cytosol | 2.8.3.12 | fnf:BSQ88_06960 or fnf:BSQ88_06955 | -
rxn03798_c: rxn03798 | Acetate + Lactoyl-CoA ⇌ Acetyl-CoA + L-Lactate | cytosol | 2.8.3.1 | cpro:CPRO_16170 or fva:FV113G1_26860 | -
rxn31354_c: NIT2 (NITRILASE 2) | NH3 + PACT → Benzyl cyanide + 2 H2O + H+ | cytosol | 3.5.5.1 | ful:C4N20_08085 or gms:SOIL9_79060 | -

Genes: vei:Veis_0353, lagg:B0E33_10030, ful:C4N20_07140, fnf:BSQ88_06960, fnf:BSQ88_06955, cpro:CPRO_16170, fva:FV113G1_26860, ful:C4N20_08085, gms:SOIL9_79060